SRR9219922.asm1 (Gibbons-Lab/2021_microbiome_course_data): Redox Metabolism
Organism: an organism or community that the file does not name
3 reactions and 4 genes.
The model file names no subsystems; reactions are grouped by the subsystem or pathway that their identifiers have in BiGG, VMH, KEGG or MetaCyc, so a group may be only a fragment of its pathway.

- Formaldehyde + H2O + NAD+ -> Formate + 2 H+ + NADH in the cytosol. Aldehyde dehydrogenase  formaldehyde  NAD (EC 1.2.1.46), encoded by k141_164_6 or k141_346_5.
- Carboxymycobactin T (R=8 carbon, final carbon is carboxyl group) [cytosol] + Iron (Fe3+) [extracellular space] -> Iron(III) chelated carboxymycobactin T (R=8 carbon, final carbon is carboxyl group) [cytosol]. CMCBTFL, encoded by k141_50_42 and k141_50_43.
- Iron(III) chelated carboxymycobactin T (R=8 carbon, final carbon is carboxyl group) -> Carboxymycobactin T (R=8 carbon, final carbon is carboxyl group) + Iron (Fe3+) + H+ in the cytosol. CMCBTFU, encoded by k141_50_42 and k141_50_43.

Genes: k141_164_6, k141_346_5, k141_50_42, k141_50_43